One subsystem of HB (cumbof/muODE), a genome-scale metabolic model of an organism or community that the file does not name: 3 reactions and 5 genes.

- ATP + L-Aspartate <=> ADP + 4-Phospho-L-aspartate in the cytosol. ATP:L-aspartate 4-phosphotransferase (EC 2.7.2.4), encoded by DS996837_1_9 or DS996841_1_118.
- Phosphate + NADP + L-Aspartate4-semialdehyde <=> H+ + NADPH + 4-Phospho-L-aspartate in the cytosol. L-Aspartate-4-semialdehyde:NADP+ oxidoreductase (phosphorylating) (EC 1.2.1.11), encoded by DS996837_1_8.
- 2-Oxoglutarate + N-Succinyl-L-2,6-diaminopimelate <=> L-Glutamate + N-Succinyl-L-2-amino-6-oxopimelate in the cytosol. N-Succinyl-L-2,6-diaminoheptanedioate:2-oxoglutarate amino-transferase (EC 2.6.1.17), encoded by DS996841_1_659 or DS996843_1_130.

Genes: DS996837_1_9, DS996841_1_118, DS996837_1_8, DS996841_1_659, DS996843_1_130

Subsystem: L-lysine biosynthesis I